De Novo Triacylglycerol Biosynthesis TG(8:0/13:0/i-19:0) (SMP0102783, PW103823)

Organism: Mus musculus
Category: Metabolic

Summary:
A triglyceride (TG, triacylglycerol, TAG, or triacylglyceride) is an ester derived from glycerol and three fatty acids. Triglycerides are the main constituents of body fat in humans and other animals, as well as vegetable fat. They are also present in the blood to enable the bidirectional transference of adipose fat and blood glucose from the liver, and are a major component of human skin oils (Wikipedia). De novo biosynthesis of triglycerides is also known as the phosphatidic acid pathway, and it is mainly associated with the liver and adipose tissue. All membrane-localized enzymes are coloured dark green in the image. First, dihydroxyacetone phosphate (or glycerone phosphate) from glycolysis is used by the cytosolic enzyme glycerol-3-phosphate dehydrogenase [NAD(+)] to synthesize sn-glycerol 3-phosphate. Second, the mitochondrial outer membrane enzyme glycerol-3-phosphate acyltransferase esterifies an acyl-group to the sn-1 position of sn-glycerol 3-phosphate to form 1-acyl-sn-glycerol 3-phosphate (lysophosphatidic acid or LPA). The next three steps are localized to the endoplasmic reticulum membrane. The enzyme 1-acyl-sn-glycerol-3-phosphate acyltransferase converts LPA into phosphatidic acid (1,2-diacyl-sn-glycerol 3-phosphate) by esterifying an acyl-group to the sn-2 position of the glycerol backbone. Next, magnesium-dependent phosphatidate phosphatase catalyzes the conversion of phosphatidic acid into diacylglycerol. Last, the enzyme diacylglycerol O-acyltransferase synthesizes triacylglycerol from diacylglycerol and a fatty acyl-CoA.

Reactions and transport:
1. NADH + Dihydroxyacetone phosphate + Hydrogen Ion => NAD + Glycerol 3-phosphate; catalysed by Glycerol-3-phosphate dehydrogenase [NAD(+)], cytoplasmic (Gpd1)
2. Octanoyl-CoA + Glycerol 3-phosphate => Coenzyme A + LPA(8:0/0:0); catalysed by Glycerol-3-phosphate acyltransferase 1, mitochondrial (Gpam)
3. Transport: LPA(8:0/0:0) [Mitochondrial Outer Membrane] => LPA(8:0/0:0) [Endoplasmic Reticulum Membrane]
4. LPA(8:0/0:0) + Tridecanoyl-CoA => Coenzyme A + PA(8:0/13:0); catalysed by 1-acyl-sn-glycerol-3-phosphate acyltransferase beta (Agpat2)
5. Water + PA(8:0/13:0) => DG(8:0/13:0/0:0) + Phosphate; catalysed by Phosphatidate phosphatase LPIN1 (Lpin1)
6. DG(8:0/13:0/0:0) + Isononadecanoyl-CoA => Coenzyme A + TG(8:0/13:0/i-19:0); catalysed by Diacylglycerol O-acyltransferase 1 (Dgat1)

Linked pathways:
Glycolysis via Dihydroxyacetone phosphate

Proteins:
Diacylglycerol O-acyltransferase 1 (Dgat1, Q9Z2A7); Glycerol-3-phosphate acyltransferase 1, mitochondrial (Gpam, Q61586); Phosphatidate phosphatase LPIN1 (Lpin1, Q91ZP3); 1-acyl-sn-glycerol-3-phosphate acyltransferase beta (Agpat2, Q8K3K7); Glycerol-3-phosphate dehydrogenase [NAD(+)], cytoplasmic (Gpd1, P13707)

Metabolites:
Coenzyme A; DG(8:0/13:0/0:0); Dihydroxyacetone phosphate; Glycerol 3-phosphate; Hydrogen Ion; Isononadecanoyl-CoA; LPA(8:0/0:0); NAD; NADH; Octanoyl-CoA; PA(8:0/13:0); Phosphate; TG(8:0/13:0/i-19:0); Tridecanoyl-CoA; Water